A KEGG organism pathway
Organism: Rhodococcus sp. RDE2 (Prokaryotes > Bacteria > Actinomycetota > Rhodococcus)
Derived from the reference map by orthology, which does not show that the pathway is active here.
Only part of this genome's gene assignments is listed here.

Reaction sequence 1 (genes listed for only part of it):
(1) L-Aspartate => Iminoaspartate. Reaction R00481 or R07410 or R07407.
(2) Iminoaspartate => Quinolinate. Quinolinate + 2 H2O + Orthophosphate <=> Iminoaspartate + Glycerone phosphate (R04292, EC 2.5.1.72). Catalysed by quinolinate synthase: nadA (RDE2_29190).
(3) Quinolinate => Nicotinate D-ribonucleotide. Nicotinate D-ribonucleotide + Diphosphate + CO2 <=> Quinolinate + 5-Phospho-alpha-D-ribose 1-diphosphate (R03348, EC 2.4.2.19). Catalysed by nicotinate-nucleotide pyrophosphorylase (carboxylating): nadC (RDE2_29170).
(4) Nicotinate D-ribonucleotide <=> Deamino-NAD+. ATP + Nicotinate D-ribonucleotide <=> Diphosphate + Deamino-NAD+ (R03005, EC 2.7.7.1, 2.7.7.18). Catalysed by nicotinate-nucleotide adenylyltransferase: nadD (RDE2_31450); HTH-type transcriptional regulator, transcriptional repressor of NAD biosynthesis genes: nadR (RDE2_16130).
(5) Deamino-NAD+ => NAD+. ATP + Deamino-NAD+ + Ammonia <=> AMP + Diphosphate + NAD+ (R00189, EC 6.3.1.5). Catalysed by NAD+ synthase: nadE (RDE2_32400).

Further reactions:
- Maleic acid <=> Fumarate (R01087, EC 5.2.1.1). Catalysed by maleate isomerase: RDE2_05050.
- Nicotinate D-ribonucleotide <=> Nicotinate. Nicotinate D-ribonucleotide + Diphosphate + ADP + Orthophosphate <=> Nicotinate + 5-Phospho-alpha-D-ribose 1-diphosphate + ATP + H2O + H+ (R01724, EC 6.3.4.21). Catalysed by nicotinate phosphoribosyltransferase: pncB (RDE2_17510).
- Nicotinate D-ribonucleotide => Nicotinate D-ribonucleoside. Nicotinate D-ribonucleotide + H2O <=> Nicotinate D-ribonucleoside + Orthophosphate (R03346, EC 3.1.3.5). Catalysed by 5'-nucleotidase: nagD (RDE2_25600); 5'/3'-nucleotidase: surE (RDE2_37610).
- Deamino-NAD+ => Nicotinate D-ribonucleotide. Deamino-NAD+ + H2O <=> AMP + Nicotinate D-ribonucleotide (R03004, EC 3.6.1.22, 3.6.1.9). Catalysed by NAD+ diphosphatase: nudC (RDE2_32910), RDE2_46050; nucleoside triphosphate diphosphatase: RDE2_11420.
- Nicotinamide => Nicotinate. Nicotinamide + H2O <=> Nicotinate + Ammonia (R01268, EC 3.5.1.19). Catalysed by nicotinamidase/pyrazinamidase: pncA (RDE2_17500).
- NAD+ => Nicotinamide D-ribonucleotide. NAD+ + H2O <=> AMP + Nicotinamide D-ribonucleotide (R00103, EC 3.6.1.22, 3.6.1.9). Catalysed by NAD+ diphosphatase: nudC, RDE2_46050; nucleoside triphosphate diphosphatase: RDE2_11420.
- Nicotinamide D-ribonucleotide <=> NAD+. ATP + Nicotinamide D-ribonucleotide <=> Diphosphate + NAD+ (R00137, EC 2.7.7.1, 2.7.7.18). Catalysed by nicotinate-nucleotide adenylyltransferase: nadD; HTH-type transcriptional regulator, transcriptional repressor of NAD biosynthesis genes: nadR.
- NAD+ => NADP+. ATP + NAD+ <=> ADP + NADP+ (R00104, EC 2.7.1.23). Catalysed by NAD+ kinase: ppnK (RDE2_27470).
- NAD+ => Nicotinamide. NAD+ + Histone N6-acetyl-L-lysine + H2O <=> Nicotinamide + Histone-L-lysine + O-Acetyl-ADP-ribose + H+ (R10633, EC 2.3.1.286). Catalysed by NAD-dependent protein deacetylase/lipoamidase: cobB_1 (RDE2_16690).
- NAD+ => Nicotinamide. NAD+ + Protein N6-acetyl-L-lysine + H2O <=> Nicotinamide + Protein lysine + O-Acetyl-ADP-ribose + H+ (R10634, EC 2.3.1.286). Catalysed by NAD-dependent protein deacetylase/lipoamidase: cobB_1.
- NAD+ <=> NADP+. NADPH + NAD+ + H+ <=> NADP+ + NADH + H+ (R13176, EC 7.1.1.1). Catalysed by proton-translocating NAD(P)+ transhydrogenase subunit beta: RDE2_16730.
- Nicotinamide D-ribonucleotide => Nicotinate D-ribonucleotide. Nicotinamide D-ribonucleotide + H2O <=> Nicotinate D-ribonucleotide + Ammonia (R02322, EC 3.5.1.42). Catalysed by nicotinamide-nucleotide amidase: RDE2_09360.
- Nicotinamide D-ribonucleotide => Nicotinamide-beta-riboside. Nicotinamide D-ribonucleotide + H2O <=> Nicotinamide-beta-riboside + Orthophosphate (R02323, EC 3.1.3.5). Catalysed by 5'-nucleotidase: nagD; 5'/3'-nucleotidase: surE.
- Nicotinamide-beta-riboside => Nicotinamide D-ribonucleotide. ATP + Nicotinamide-beta-riboside <=> ADP + Nicotinamide D-ribonucleotide (R02324, EC 2.7.1.22). Catalysed by HTH-type transcriptional regulator, transcriptional repressor of NAD biosynthesis genes: nadR.

Name of this pathway: Nicotinate and nicotinamide metabolism - Rhodococcus sp. RDE2
KEGG pathway rhrd00760
Class: Metabolism > Metabolism of cofactors and vitamins
